Lipids in an organism or community that the file does not name
Subsystem of SRR9206146.asm1 (Gibbons-Lab/2021_microbiome_course_data), a genome-scale metabolic model of an organism or community that the file does not name. It holds 4 reactions and 6 genes.
The model file names no subsystems; reactions are grouped by the subsystem or pathway that their identifiers have in BiGG, VMH, KEGG or MetaCyc, so a group may be only a fragment of its pathway.

1. Acyl CoA dehydrogenase  decanoyl CoA (ACOAD4_1), EC 1.3.99.3
   Decanoyl CoA + NAD+ ⇌ Trans-Dec-2-enoyl-CoA + H+ + NADH  (cytosol)
   Genes: k141_134_3

2. Acyl CoA dehydrogenase  dodecanoyl CoA (ACOAD5_1)
   Dodecanoyl CoA n C120CoA + NAD+ ⇌ H+ + NADH + Trans Dodec 2 enoyl CoA  (cytosol)
   Genes: k141_134_3

3. Acyl-CoA dehydrogenase (hexadecanoyl-CoA) (ACOAD7)
   NAD+ + Palmitoyl-CoA (n-C16:0CoA) ⇌ H+ + Trans-Hexadec-2-enoyl-CoA + NADH  (cytosol)
   Genes: k141_134_3

4. B-ketoacyl synthetase (n-C14:0) (KAS2), EC 2.3.1.41
   Acetyl-CoA + 17 H+ + 6 Malonyl CoA + 12 NADPH → 6 CO2 + 7 CoA + 5 H2O + 12 NADP+ + Tetradecanoate (n-C14:0)  (cytosol)
   Genes: (k141_267_3 and k141_271_5 and k141_51_20 and k141_74_94) or (k141_267_3 and k141_271_5 and k141_51_20 and k141_60_72 and k141_74_94)

Genes: k141_134_3, k141_267_3, k141_271_5, k141_51_20, k141_74_94, k141_60_72